Exchange and demand reactions in [Roseburia] sp. CAG:380 (metagenomic species pangenome msp_0207)
Subsystem of Gut microbiome atlas model msp_0207, a genome-scale metabolic model of [Roseburia] sp. CAG:380 (metagenomic species pangenome msp_0207). It holds 142 reactions.

Boundary reactions, boundary, both ways: Cl-; Cu2+; Mg; Ca2+; H2O; H2; Fe2+; fe3; L-Alanine; L-Arginine; L-Asparagine; L-Aspartate; L-Cysteine; L-Glutamate; L-Glutamine; L-Histidine; L-Isoleucine; L-Leucine; L-Lysine; L-Methionine; L-Phenylalanine; L-Threonine; L-Tryptophan; L-Tyrosine; L-Valine; Glycine; L-Proline; Mn2+; Co2+; Folate; H+; Zn2+; L-Serine.
Boundary reactions, boundary, enters the system: Sulfate; Nitrite; Phosphate; D-Glucose; Adenosine; AMP; Deoxyadenosine; Deoxycytidine; D-Ribose; Heme; HYXN; Inosine; LACT; L-Arabinose; Maltose; Niacin; Pyridoxal; Riboflavin; Sucrose; Thymidine; Thyminose; Uracil; Uridine; D-Arabinose; PAN; D-Fructose; D-Mannose; L-Rhamnose; beta D-Galactose; Starch; Melibiose; Sulfite.
Boundary reactions, boundary, leaves the system: NH3; Biomass; Butyrate; D-Lactate; Ethanol; Formate; L-Lactate; Propionate; CO2; Acetate; Succinate; H2S; Acetaldehyde; Choline; Acetoacetate; Formaldehyde; Fumarate; indol; Isovaleric acid.
Boundary reactions, boundary, closed by default: O2; Amylotriose; BIOT; Cytidine; Cytosine; D-Alanine; Deoxyguanosine; Deoxyinosine; Deoxyuridine; D-Serine; GLUM; Glycerol; GSH; Guanine; Homocysteine; L-Inositol; Ornithine; PPi; XAN; 5'-Deoxyadenosine; BET; Calomide; Carnosine; Cbl; Citrate; Cys-Gly; Dulcose; Glycolaldehyde; Maltohexaose; Methanol; N-Acetyl-D-glucosamine; PM; Putrescine; Sorbitol; Spermidine; Taurine; Thiamin; Oxidized glutathione; Adenine; Nicotinamide; 4-Hydroxybenzoate; D-Glutamate; Siroheme; Selenate; Menaquinone 7; 2-Demethylmenaquinone 8; Menaquinone 8; Ubiquinone-8; ABEE; Neu5Ac; Nicotinamide ribonucleotide; 1,2-Diacyl-sn-glycerol dioctadecanoyl; L-Fucose; Arabinan; Amylose; Melitose; H2O2; NO.